# Pinene, camphor and geraniol degradation - Halomicrobium sp. ZPS1
KEGG pathway hazp00907
Organism: Halomicrobium sp. ZPS1 (Prokaryotes > Archaea > Methanobacteriota > Halomicrobium)
The steps and any description are KEGG's general ones. This genome's genes are matched to them by orthology.
Only part of this genome's gene assignments is listed here.
Class: Metabolism > Metabolism of terpenoids and polyketides

Reactions:
- 7-Methyl-3-oxo-6-octenoyl-CoA => 5-Methylhex-4-enoyl-CoA. 7-Methyl-3-oxo-6-octenoyl-CoA + CoA <=> 5-Methylhex-4-enoyl-CoA + Acetyl-CoA (R08091, EC 2.3.1.16). Catalysed by acetyl-CoA acyltransferase: GBQ70_06855.
- 5-Methyl-3-oxo-4-hexenoyl-CoA => 3-Methylcrotonyl-CoA. 5-Methyl-3-oxo-4-hexenoyl-CoA + CoA <=> 3-Methylcrotonyl-CoA + Acetyl-CoA (R08095, EC 2.3.1.16). Catalysed by acetyl-CoA acyltransferase: GBQ70_06855.
